One subsystem of 1307.4627 (emmamglass/PATHGENN), a genome-scale metabolic model of Streptococcus suis: 5 reactions and 8 genes.
The model file names no subsystems; reactions are grouped by the subsystem or pathway that their identifiers have in BiGG, VMH, KEGG or MetaCyc, so a group may be only a fragment of its pathway.
Gene identifiers with a prefix, such as ssui:T15_0793, appear to be sequence matches in KEGG and can belong to other species.

1. 2-Keto-4-Hydroxyglutaric Aldolase, EC 4.1.3.16, 4.1.3.42
   4-Hydroxy-2-oxoglutarate <-> Glyoxalate + Pyruvate  (cytosol)
   Genes: ssui:T15_0793 or ssb:SSUBM407_0728

2. Phosphoglycolate Phosphatase, Glyoxysomal, EC 3.1.3.18
   2-Phosphoglycolate + H2O -> Glycolate + Phosphate  (cytosol)
   Genes: sage:EN72_04265 or sst:SSUST3_1366 or str:Sterm_3061

3. Formyltetrahydrofolate Hydrolase, EC 3.5.1.10
   H2O + 10-Formyltetrahydrofolate <-> Formate + H+ + Tetrahydrofolate  (cytosol)
   Genes: hdl:HALDL1_14705

4. Aminomethyltransferase, EC 1.4.4.2, 1.8.1.4, 2.1.2.10
   NAD + Glycine + Tetrahydrofolate <-> NADH + CO2 + NH3 + 5-10-Methylenetetrahydrofolate  (cytosol)
   Genes: ssq:SSUD9_1863

5. CAT, EC 1.11.1.21, 1.11.1.6
   2 H2O2 -> 2 H2O + O2  (cytosol)
   Genes: rsa:RSal33209_0845

Genes: ssui:T15_0793, ssb:SSUBM407_0728, sage:EN72_04265, sst:SSUST3_1366, str:Sterm_3061, hdl:HALDL1_14705, rsa:RSal33209_0845, ssq:SSUD9_1863

Subsystem: Glyoxylate and dicarboxylate metabolism